Purine metabolism in an organism or community that the file does not name
Subsystem of GCF_964063155.1_Pediococcus_parvulus_IOEB-9646_protein_gapfilled_noO2_appliedMedium (Shinzen31/models_gapfilled), a genome-scale metabolic model of an organism or community that the file does not name. It holds 48 reactions and 36 genes.
The model file names no subsystems; reactions are grouped by the subsystem or pathway that their identifiers have in BiGG, VMH, KEGG or MetaCyc, so a group may be only a fragment of its pathway.

1. 2'-Deoxyadenosine 5'-diphosphate:oxidized-thioredoxin 2'-oxidoreductase, EC 1.17.4.1
   ADP + trdrd → dADP + H2O + trdox  (cytosol)
   Genes: WP_229923045.1 and WP_068807009.1 and WP_057784489.1

2. dATP:pyruvate 2-O-phosphotransferase, EC 2.7.1.40
   dATP + Pyruvate ⇌ Phosphoenolpyruvate + H+ + dADP  (cytosol)
   Genes: WP_057782267.1

3. dGTP:pyruvate 2-O-phosphotransferase, EC 2.7.1.40
   dGTP + Pyruvate ⇌ Phosphoenolpyruvate + H+ + dGDP  (cytosol)
   Genes: WP_057782267.1

4. ATP:(d)GMP phosphotransferase, EC 2.7.4.12, 2.7.4.8
   dGMP + ATP + H+ ⇌ dGDP + ADP  (cytosol)
   Genes: WP_057783504.1

5. ATP:dAMP phosphotransferase, EC 2.7.4.11, 2.7.4.3
   ATP + H+ + dAMP ⇌ ADP + dADP  (cytosol)
   Genes: WP_367365921.1

6. GTP:pyruvate 2-O-phosphotransferase, EC 2.7.1.40
   Pyruvate + GTP → GDP + Phosphoenolpyruvate + H+  (cytosol)
   Genes: WP_057782267.1

7. 2'-Deoxyinosine-5'-triphosphate pyrophosphohydrolase, EC 3.6.1.-, 3.6.1.19
   dITP + H2O → dIMP + PPi + 2 H+  (cytosol)
   Genes: WP_068808020.1

8. ATP:AMP phosphotransferase, EC 2.7.4.3
   ATP + AMP + H+ ⇌ 2 ADP  (cytosol)
   Genes: WP_367365921.1

9. GTP phosphohydrolase (vesicle-releasing), EC 3.6.1.15, 3.6.1.5, 3.6.5.1
   H2O + GTP → Phosphate + GDP + H+  (cytosol)
   Genes: WP_367365815.1 or WP_367365947.1

10. XTP pyrophosphohydrolase, EC 3.6.1.-, 3.6.1.19, 3.6.1.66
   XTP + H2O → PPi + 2 H+ + XMP  (cytosol)
   Genes: WP_068808020.1

11. IMP:NAD+ oxidoreductase, EC 1.1.1.205
   H2O + NAD + IMP ⇌ XMP + NADH + H+  (cytosol)
   Genes: WP_068804780.1

12. Xanthosine 5'-phosphate phosphohydrolase, EC 3.1.3.5
   H2O + XMP → Xanthosine + Phosphate  (cytosol)
   Genes: WP_367366073.1

13. Xanthosine ribohydrolase, EC 3.2.2.1, 3.2.2.8
   H2O + Xanthosine ⇌ D-Ribose + XAN  (cytosol)
   Genes: WP_367365998.1 or WP_057784902.1

14. Guanosine ribohydrolase, EC 3.2.2.1, 3.2.2.8
   H2O + Guanosine ⇌ Guanine + D-Ribose  (cytosol)
   Genes: WP_057784902.1 or WP_367365998.1

15. Adenosine ribohydrolase, EC 3.2.2.1, 3.2.2.7, 3.2.2.8
   Adenosine + H2O ⇌ D-Ribose + Adenine  (cytosol)
   Genes: WP_057784902.1

16. Inosine ribohydrolase, EC 3.2.2.1, 3.2.2.2, 3.2.2.8
   H2O + Inosine ⇌ D-Ribose + HYXN  (cytosol)
   Genes: WP_057784902.1 or WP_367365998.1

17. IMP:diphosphate phospho-D-ribosyltransferase, EC 2.4.2.8
   HYXN + PRPP → PPi + H+ + IMP  (cytosol)
   Genes: WP_057783549.1

18. Inosine 5'-monophosphate phosphohydrolase, EC 3.1.3.5, 3.1.3.99
   IMP + H2O → Inosine + Phosphate  (cytosol)
   Genes: WP_367366073.1

19. IMP:L-aspartate ligase (GDP-forming), EC 6.3.4.4
   GTP + L-Aspartate + IMP → GDP + Adenylosuccinate + Phosphate + 2 H+  (cytosol)
   Genes: WP_057782895.1

20. N6-(1,2-dicarboxyethyl)AMP AMP-lyase (fumarate-forming), EC 4.3.2.2
   Adenylosuccinate ⇌ Fumarate + AMP  (cytosol)
   Genes: WP_057782897.1 or WP_057782897.1

21. 1-(5'-Phosphoribosyl)-5-amino-4-(N-succinocarboxamide)-imidazole AMP-lyase, EC 4.3.2.2
   SAICAR ⇌ H+ + Fumarate + AICAR  (cytosol)
   Genes: WP_057782897.1

22. 1-(5'-Phosphoribosyl)-5-amino-4-imidazolecarboxamide:pyrophosphate phosphoribosyltransferase, EC 2.4.2.7
   AICAR + PPi + H+ ⇌ 5-Amino-4-imidazolecarboxyamide + PRPP  (cytosol)
   Genes: WP_068805549.1

23. AMP:diphosphate phospho-D-ribosyltransferase, EC 2.4.2.7, 2.4.2.8
   Adenine + PRPP → PPi + AMP + H+  (cytosol)
   Genes: WP_068805549.1

24. XMP:pyrophosphate phosphoribosyltransferase, EC 2.4.2.22, 2.4.2.8
   XAN + PRPP → PPi + H+ + XMP  (cytosol)
   Genes: WP_367365918.1

25. Xanthosine-5'-phosphate:L-glutamine amido-ligase (AMP-forming), EC 6.3.5.2
   H2O + ATP + L-Glutamine + XMP → PPi + AMP + L-Glutamate + 3 H+ + GMP  (cytosol)
   Genes: WP_367365974.1 or WP_367365974.1

26. Guanosine 5'-monophosphate phosphohydrolase, EC 3.1.3.5
   GMP + H2O → Guanosine + Phosphate  (cytosol)
   Genes: WP_367366073.1

27. ATP:GMP phosphotransferase, EC 2.7.4.8
   ATP + H+ + GMP ⇌ ADP + GDP  (cytosol)
   Genes: WP_057783232.1 or WP_057783504.1

28. inosine-5'-phosphate:NADP+ oxidoreductase (aminating), EC 1.6.6.8, 1.7.1.7
   NADPH + 2 H+ + GMP → NADP + NH3 + IMP  (cytosol)
   Genes: WP_068806180.1

29. GMP:diphosphate 5-phospho-alpha-D-ribosyltransferase, EC 2.4.2.22, 2.4.2.7, 2.4.2.8
   PRPP + Guanine → PPi + H+ + GMP  (cytosol)
   Genes: WP_057783549.1

30. ATP:sulfate adenylyltransferase, EC 2.7.7.4
   Sulfate + ATP → PPi + APS  (cytosol)
   Genes: WP_367366042.1

31. ATP:adenylylsulfate 3'-phosphotransferase, EC 2.7.1.25
   APS + ATP → 3-phosphoadenylylsulfate + ADP + H+  (cytosol)
   Genes: WP_068807957.1

32. Inosine 5'-triphosphate pyrophosphohydrolase, EC 3.6.1.-, 3.6.1.19, 3.6.1.8
   H2O + ITP → PPi + 2 H+ + IMP  (cytosol)
   Genes: WP_068808020.1

33. 2',3'-Cyclic GMP 3'-nucleotidohydrolase, EC 3.1.4.16
   2',3'-Cyclic GMP + H2O → Gp + H+  (cytosol)
   Genes: WP_367366048.1 or WP_367365932.1

34. guanosine-3',5'-bis(diphosphate) 3'-diphosphohydrolase, EC 3.1.7.2
   Guanosine 3',5'-bis(diphosphate) + H2O → PPi + GDP  (cytosol)
   Genes: WP_367365779.1

35. GTP:RNA guanylyltransferase (DNA-directed), EC 2.7.7.48, 2.7.7.6
   PPi → GTP  (cytosol)
   MetaNetX MNXR106530, MNXR135057

36. 2'-Deoxyguanosine 5'-diphosphate:oxidized-thioredoxin 2'-oxidoreductase, EC 1.17.4.1
   GDP + trdrd → H2O + dGDP + trdox  (cytosol)
   Genes: WP_057783702.1 or WP_057783194.1 or (WP_229923045.1 and WP_068807009.1 and WP_057784489.1)

37. ADPribose ribophosphohydrolase, EC 3.6.1.-, 3.6.1.13, 3.6.1.21
   ADPribose + H2O → AMP + 2 H+ + ribose-5-phosphate  (cytosol)
   Genes: WP_057783914.1 or WP_057785055.1

38. rxn04457
   5-Hydroxy-2-oxo-4-ureido-2,5-dihydro-1H-imidazole-5-carboxylate → CO2 + (R)-Allantoin  (cytosol)

39. 2'-Deoxyadenosine 5'-triphosphate:oxydized-thioredoxin 2'-oxidoreductase, EC 1.17.4.2
   ATP + trdrd → H2O + dATP + trdox  (cytosol)
   Genes: WP_068807797.1

40. ATP:GTP 3'-diphosphotransferase, EC 2.7.6.5
   ATP + GTP → Guanosine 5'-triphosphate,3'-diphosphate + AMP + 2 H+  (cytosol)
   Genes: WP_367365779.1 or WP_057784618.1

41. 2',3'-Cyclic AMP 3'-nucleotidohydrolase, EC 3.1.4.16
   2',3'-Cyclic AMP + H2O → 3'-AMP + H+  (cytosol)
   Genes: WP_367366048.1 or WP_367365932.1

42. Adenosine aminohydrolase, EC 3.5.4.4
   H2O + H+ + Adenosine → NH3 + Inosine  (cytosol)
   Genes: WP_068807935.1

43. 2'-Deoxyguanosine 5'-triphosphate:oxydized-thioredoxin 2'-oxidoreductase, EC 1.17.4.2
   GTP + trdrd → H2O + dGTP + trdox  (cytosol)
   Genes: WP_068807797.1

44. ATP:deoxyadenosine 5'-phosphotransferase, EC 2.7.1.76
   Deoxyadenosine + ATP → dAMP + ADP + H+  (cytosol)
   Genes: (WP_057782438.1 or WP_068805188.1) and (WP_057782438.1 or WP_068805188.1)

45. 2'-Deoxyadenosine 5'-monophosphate phosphohydrolase, EC 3.1.3.5
   H2O + dAMP → Phosphate + Deoxyadenosine  (cytosol)
   Genes: WP_367366073.1

46. Deoxyadenosine aminohydrolase, EC 3.5.4.4
   H2O + H+ + Deoxyadenosine → Deoxyinosine + NH3  (cytosol)
   Genes: WP_068807935.1

47. ATP:deoxyguanosine 5'-phosphotransferase, EC 2.7.1.113
   Deoxyguanosine + ATP → ADP + H+ + dGMP  (cytosol)
   Genes: (WP_057782438.1 or WP_068805188.1) and (WP_057782438.1 or WP_068805188.1)

48. 2'-Deoxyguanosine 5'-monophosphate phosphohydrolase, EC 3.1.3.5
   H2O + dGMP → Phosphate + Deoxyguanosine  (cytosol)
   Genes: WP_057784350.1 or WP_367366073.1